One subsystem of KBase model GCF_000186345.1, a genome-scale metabolic model of Isosphaera pallida ATCC 43644: 4 reactions and 9 genes.
The model file names no subsystems; reactions are grouped by the subsystem or pathway that their identifiers have in BiGG, VMH, KEGG or MetaCyc, so a group may be only a fragment of its pathway.

1. Biotin synthase, EC 2.8.1.6
   S-Adenosyl-L-methionine + S + Dethiobiotin -> L-Methionine + H+ + BIOT + 5'-Deoxyadenosine  (cytosol)
   Genes: ISOP_RS05995

2. 2C-methyl-D-erythritol 2,4 cyclodiphosphate dehydratase
   NADH + H+ + 2-C-methyl-D-erythritol2-4-cyclodiphosphate -> H2O + NAD + 1-Hydroxy-2-methyl-2-butenyl 4-diphosphate  (cytosol)
   Genes: ISOP_RS14225

3. thiazole phosphate synthesis
   ATP + L-Tyrosine + L-Cysteine + 1-deoxy-D-xylulose5-phosphate -> H2O + CO2 + PPi + AMP + L-Alanine + 2 H+ + 4-Methyl-5--2-phosphoethyl-thiazole + 4-Hydroxy-benzylalcohol  (cytosol)
   Genes: ISOP_RS07330 and ISOP_RS15295 and ISOP_RS04335 and ISOP_RS09670 and ISOP_RS11465 and ISOP_RS02695 and ISOP_RS19740

4. S-adenosylmethione:2-demethylmenaquinone methyltransferase
   S-Adenosyl-L-methionine + 2-Demethylmenaquinone 8 -> S-Adenosyl-homocysteine + H+ + Menaquinone 8  (cytosol)

Subsystem: Cofactor and Prosthetic Group Biosynthesis